A KEGG organism pathway
Organism: Photobacterium gaetbulicola (Prokaryotes > Bacteria > other Gammaproteobacteria > Photobacterium)
Derived from the reference map by orthology, which does not show that the pathway is active here.

[Reaction sequence 1]
Step 1: Sulfate => Adenylyl sulfate. ATP + Sulfate <=> Diphosphate + Adenylyl sulfate (R00529, EC 2.7.7.4). Catalysed by sulfate adenylyltransferase subunit 1: H744_2c0011; sulfate adenylyltransferase subunit 2: H744_2c0012.
Step 2: Adenylyl sulfate => 3'-Phosphoadenylyl sulfate. ATP + Adenylyl sulfate <=> ADP + 3'-Phosphoadenylyl sulfate (R00509, EC 2.7.1.25). Catalysed by adenylylsulfate kinase: H744_2c0009.
Step 3: 3'-Phosphoadenylyl sulfate => Sulfite. Thioredoxin + 3'-Phosphoadenylyl sulfate <=> Thioredoxin disulfide + Sulfite + Adenosine 3',5'-bisphosphate (R02021, EC 1.8.4.8). Catalysed by phosphoadenosine phosphosulfate reductase: H744_2c0020.
Step 4: Sulfite => Hydrogen sulfide. Hydrogen sulfide + 3 NADP+ + 3 H2O <=> Sulfite + 3 NADPH + 3 H+ (R00858, EC 1.8.1.2). Catalysed by sulfite reductase (NADPH) flavoprotein alpha-component: H744_2c0022; sulfite reductase (NADPH) hemoprotein beta-component: H744_2c0021.

[Further reactions]
  Hydrogen sulfide => Sulfur. Hydrogen sulfide + 2 Ferricytochrome c <=> Sulfur + 2 Ferrocytochrome c + 2 H+ (R09499, EC 1.8.2.3). Catalysed by cytochrome subunit of sulfide dehydrogenase: H744_1c0344, H744_2c1705.

Name of this pathway: Sulfur cycle - Photobacterium gaetbulicola
KEGG pathway pgb01320
Class: Pathway map

[Modules complete in this genome]
  Cysteine biosynthesis, serine => cysteine (M00021)
  Assimilatory sulfate reduction, sulfate => H2S (M00176)
